One subsystem of Path2Models BMID000000140248, a genome-scale metabolic model of Streptomyces coelicolor (strain ATCC BAA-471 / A3(2) / M145): 13 reactions and 23 genes.
The model assigns no subsystems; reactions are grouped by the KEGG pathway of their KEGG reaction, so a group may be only a fragment of its pathway. Arrows are two-way because the pipeline did not curate directions.

1. Hydroquinone:oxygen oxidoreductase, EC 1.14.18.1
   2 H2O + 2 1,4-benzoquinone <=> 2 hydroquinone + dioxygen  (intracellular)
   Genes: SCO2700

2. ATP:FMN adenylyltransferase, EC 2.7.7.2
   H(+) + ATP + flavin mononucleotide <=> diphosphate(3-) + FAD  (intracellular)
   Genes: SCO5711 or MetaCyc_SCO5711_MONOMER

3. GTP 7,8-8,9-dihydrolase (diphosphate-forming), EC 3.5.4.25
   3 H2O + GTP <=> 2 H(+) + diphosphate(3-) + formate + 2,5-diamino-4-hydroxy-6-(5-phosphonatoribosylamino)pyrimidine(3-)  (intracellular)
   Genes: SCO1441 or SCO2687 or SCO6655 or MetaCyc_SCO1441_MONOMER or MetaCyc_SCO2687_MONOMER or MetaCyc_SCO6655_MONOMER

4. 2,5-Diamino-6-hydroxy-4-(5-phosphoribosylamino)-pyrimidine 2-aminohydrolase, EC 3.5.4.26
   H(+) + H2O + 2,5-diamino-4-hydroxy-6-(5-phosphonatoribosylamino)pyrimidine(3-) <=> NH4(+) + 5-amino-6-(5-phospho-D-ribosylamino)uracil  (intracellular)
   Genes: SCO2688 or MetaCyc_SCO2688_MONOMER

5. 5-amino-6-(5-phosphoribitylamino)uracil:NADP+ 1'-oxidoreductase, EC 1.1.1.193
   H(+) + 5-amino-6-(5-phospho-D-ribosylamino)uracil + NADPH <=> 5-amino-6-(5-phospho-D-ribitylamino)uracil + NADP(+)  (intracellular)
   Genes: SCO2688 or SCO4106 or SCO6058 or MetaCyc_SCO2688_MONOMER or MetaCyc_SCO4106_MONOMER or MetaCyc_SCO6058_MONOMER

6. R07280, EC 3.1.3.-
   5-amino-6-(D-ribitylamino)uracil + phosphate <=> 5-amino-6-(5-phospho-D-ribitylamino)uracil + H2O  (intracellular)

7. FMNH2:NADP+ oxidoreductase, EC 1.5.1.-, 1.5.1.29, 1.5.1.38, 1.5.1.39
   2 H(+) + flavin mononucleotide + NADPH <=> FMNH2 + NADP(+)  (intracellular)
   Genes: SCO3295 or MetaCyc_SCO1083_MONOMER or MetaCyc_SCO4280_MONOMER

8. FMNH2:NAD+ oxidoreductase, EC 1.5.1.-, 1.5.1.29, 1.5.1.39, 1.5.1.41, 1.5.1.42
   2 H(+) + NADH(2-) + flavin mononucleotide <=> FMNH2 + NAD(+)  (intracellular)
   Genes: SCO5092 or SCO3295

9. D-ribulose 5-phosphate formate-lyase (L-3,4-dihydroxybutan-2-one 4-phosphate-forming), EC 4.1.99.12
   H(+) + 1-deoxy-L-glycero-tetrulose 4-phosphate + formate <=> D-ribulose 5-phosphate(2-)  (intracellular)
   Genes: SCO1441 or MetaCyc_SCO1441_MONOMER

10. ATP:riboflavin 5'-phosphotransferase, EC 2.7.1.26
   H(+) + flavin mononucleotide + ADP <=> riboflavin + ATP  (intracellular)
   Genes: SCO5711 or MetaCyc_SCO5711_MONOMER

11. 6,7-Dimethyl-8-(1-D-ribityl)lumazine:6,7-dimethyl-8-(1-D-ribityl)lumazine 2,3-butanediyltransferase, EC 2.5.1.9
   H(+) + riboflavin + 5-amino-6-(D-ribitylamino)uracil <=> H(+) + 2 6,7-dimethyl-8-(1-D-ribityl)lumazine  (intracellular)
   Genes: SCO1443 or MetaCyc_SCO1440_MONOMER or MetaCyc_SCO1443_MONOMER

12. 5-amino-6-(D-ribitylamino)uracil butanedionetransferase, EC 2.5.1.78, 2.5.1.9
   H(+) + 6,7-dimethyl-8-(1-D-ribityl)lumazine + 2 H2O + phosphate <=> H(+) + 1-deoxy-L-glycero-tetrulose 4-phosphate + 5-amino-6-(D-ribitylamino)uracil  (intracellular)
   Genes: SCO1440 or MetaCyc_SCO1440_MONOMER

13. CTP:riboflavin 5'-phosphotransferase, EC 2.7.1.161
   H(+) + CDP + flavin mononucleotide <=> riboflavin + CTP(3-)  (intracellular)
   Genes: SCO5711

Genes: SCO1441, MetaCyc_SCO1441_MONOMER, SCO2700, SCO5711, MetaCyc_SCO5711_MONOMER, SCO2687, SCO6655, MetaCyc_SCO2687_MONOMER, MetaCyc_SCO6655_MONOMER, SCO2688, MetaCyc_SCO2688_MONOMER, SCO4106, SCO6058, MetaCyc_SCO4106_MONOMER, MetaCyc_SCO6058_MONOMER, SCO1440, MetaCyc_SCO1440_MONOMER, SCO1443, MetaCyc_SCO1443_MONOMER, SCO3295, MetaCyc_SCO1083_MONOMER, MetaCyc_SCO4280_MONOMER, SCO5092

Subsystem: Riboflavin metabolism